One subsystem of Pseudomonas_aeruginosa_X9820_SEED_model (liaochen1988/Source_code_for_Pseudomonas_Metabolomics_Paper), a genome-scale metabolic model of Pseudomonas aeruginosa: 6 reactions and 5 genes.
The model file names no subsystems; reactions are grouped by the subsystem or pathway that their identifiers have in BiGG, VMH, KEGG or MetaCyc, so a group may be only a fragment of its pathway.

1. catechol:oxygen 1,2-oxidoreductase, EC 1.13.11.1
   O2 + 3,4,6-Trichlorocatechol <=> 2 H+ + 2,3,5-Trichloro-cis,cis-muconate  (cytosol_0)
   Genes: fig|287.6627.peg.2607

2. cis 2 Chloro 4 carboxymethylenebut 2 en 1 4 olide cis trans isomerase, EC 5.2.1.10
   cis-2-Chlorodienelactone <=> trans-2-Chlorodienelactone  (cytosol_0)
   Genes: fig|287.6627.peg.3232 or fig|287.6627.peg.2643

3. 2,4-dichlorophenol,NADPH:oxygen oxidoreductase(6-hydroxylating), EC 1.14.13.20
   NADPH + O2 + H+ + 2,4-Dichlorophenol <=> H2O + NADP + 3,5-Dichlorocatechol  (cytosol_0)
   Genes: fig|287.6627.peg.3137 or fig|287.6627.peg.3729

4. 4 chlorophenol NADPH oxygen oxidoreductase 6 hydroxylating, EC 1.14.13.-, 1.14.13.20, 1.14.13.7
   NADPH + O2 + H+ + p-Chlorophenol <=> H2O + NADP + 4-Chlorocatechol  (cytosol_0)
   Genes: fig|287.6627.peg.3137 or fig|287.6627.peg.3729

5. rxn02969, EC 1.13.11.1
   O2 + 4-Chlorocatechol <=> 2 H+ + 3-Chloro-cis,cis-muconate  (cytosol_0)
   Genes: fig|287.6627.peg.2607

6. catechol:oxygen 1,2-oxidoreductase, EC 1.13.11.1
   O2 + 3-Chlorocatechol <=> 2 H+ + 2-Chloro-cis,cis-muconate  (cytosol_0)
   Genes: fig|287.6627.peg.2607

Subsystem: Chlorocyclohexane and chlorobenzene degradation